Pathway: Degradation of aromatic compounds - Serratia odorifera
KEGG pathway sof01220
Organism: Serratia odorifera (Prokaryotes > Bacteria > Enterobacteria > Serratia)
The steps and any description are KEGG's general ones. This genome's genes are matched to them by orthology.
Class: Pathway map

Microorganisms are known to be capable of degrading diverse chemical substances including man-made chemicals in the environment that are mostly aromatic compounds. This diagram illustrates combination patterns of reaction modules for biodegradation of aromatic compounds, consisting of three main types of ring dihydroxylation modules, followed by meta- or ortho-cleavage modules, together with an optional preprocessing module for converting methyl group to carboxyl group on the aromatic ring.

## Homoprotocatechuate degradation, homoprotocatechuate => 2-oxohept-3-enedioate (module M00533, complete in this genome)
1) 3,4-Dihydroxyphenylacetate => 2-Hydroxy-5-carboxymethylmuconate semialdehyde. 3,4-Dihydroxyphenylacetate + Oxygen <=> 2-Hydroxy-5-carboxymethylmuconate semialdehyde (R03303, EC 1.13.11.15). Catalysed by 3,4-dihydroxyphenylacetate 2,3-dioxygenase: hpcB (NCTC11214_00929).
2) 2-Hydroxy-5-carboxymethylmuconate semialdehyde => 5-Carboxymethyl-2-hydroxymuconate. 2-Hydroxy-5-carboxymethylmuconate semialdehyde + NAD+ + H2O <=> 5-Carboxymethyl-2-hydroxymuconate + NADH + H+ (R04418, EC 1.2.1.60). Catalysed by 5-carboxymethyl-2-hydroxymuconic-semialdehyde dehydrogenase: betB_1 (NCTC11214_00931).
3) 5-Carboxymethyl-2-hydroxymuconate <=> 5-Carboxy-2-oxohept-3-enedioate (R04379, EC 5.3.3.10). Catalysed by 5-carboxymethyl-2-hydroxymuconate isomerase: hpcD_2 (NCTC11214_00928).
4) 5-Carboxy-2-oxohept-3-enedioate => 2-Hydroxyhepta-2,4-dienedioate. 5-Carboxy-2-oxohept-3-enedioate <=> 2-Hydroxyhepta-2,4-dienedioate + CO2 (R04380, EC 4.1.1.68). Catalysed by 5-oxopent-3-ene-1,2,5-tricarboxylate decarboxylase / 2-hydroxyhepta-2,4-diene-1,7-dioate isomerase: hpcE_1 (NCTC11214_00932), hpcE_2 (NCTC11214_00933).
5) 2-Hydroxyhepta-2,4-dienedioate => 2-Oxohept-3-enedioate. 2-Oxohept-3-enedioate <=> 2-Hydroxyhepta-2,4-dienedioate (R04134, EC 5.3.3.-). Catalysed by 5-oxopent-3-ene-1,2,5-tricarboxylate decarboxylase / 2-hydroxyhepta-2,4-diene-1,7-dioate isomerase: hpcE_1, hpcE_2.

## Further reactions
- 2-Hydroxymuconate <=> gamma-Oxalocrotonate (R03966, EC 5.3.2.6). Catalysed by 4-oxalocrotonate tautomerase: NCTC11214_00525.
- Acetaldehyde => Acetyl-CoA. Acetaldehyde + CoA + NAD+ <=> Acetyl-CoA + NADH + H+ (R00228, EC 1.2.1.10). Catalysed by acetaldehyde dehydrogenase / alcohol dehydrogenase: adhE_1 (NCTC11214_04181).
- 2-Hydroxy-5-methyl-cis,cis-muconate <=> 2-Oxo-5-methyl-cis-muconate (R05389, EC 5.3.2.6). Catalysed by 4-oxalocrotonate tautomerase: NCTC11214_00525.
- trans-Cinnamate => cis-3-(3-Carboxyethenyl)-3,5-cyclohexadiene-1,2-diol. trans-Cinnamate + Oxygen + NADH + H+ <=> cis-3-(3-Carboxyethenyl)-3,5-cyclohexadiene-1,2-diol + NAD+ (R06783, EC 1.14.12.19). Catalysed by 3-phenylpropionate/trans-cinnamate dioxygenase ferredoxin reductase component: hcaD (NCTC11214_02663); 3-phenylpropionate/trans-cinnamate dioxygenase ferredoxin component: entF_3 (NCTC11214_03240).
- 4-Methylbenzyl alcohol => p-Tolualdehyde. 4-Methylbenzyl alcohol + NAD+ <=> p-Tolualdehyde + NADH + H+ (R05282, EC 1.1.1.90). Catalysed by aryl-alcohol dehydrogenase: xylB_3 (NCTC11214_05487).
- 2-Methylbenzyl alcohol => 2-Methylbenzaldehyde. 2-Methylbenzyl alcohol + NAD+ <=> 2-Methylbenzaldehyde + NADH + H+ (R05348, EC 1.1.1.90). Catalysed by aryl-alcohol dehydrogenase: xylB_3.
- 3-Methylbenzyl alcohol => 3-Methylbenzaldehyde. 3-Methylbenzyl alcohol + NAD+ <=> 3-Methylbenzaldehyde + NADH + H+ (R05347, EC 1.1.1.90). Catalysed by aryl-alcohol dehydrogenase: xylB_3.
- Benzyl alcohol => Benzaldehyde. Benzyl alcohol + NAD+ <=> Benzaldehyde + NADH + H+ (R01763, EC 1.1.1.90). Catalysed by aryl-alcohol dehydrogenase: xylB_3.
- 2-Carboxy-2,5-dihydro-5-oxofuran-2-acetate => 2-Oxo-2,3-dihydrofuran-5-acetate. 2-Carboxy-2,5-dihydro-5-oxofuran-2-acetate <=> 2-Oxo-2,3-dihydrofuran-5-acetate + CO2 (R03470, EC 4.1.1.44). Catalysed by 4-carboxymuconolactone decarboxylase: NCTC11214_05462.
- Phenol => 4-Hydroxybenzoate. 4-Hydroxybenzoate <=> Phenol + CO2 (R01238, EC 4.1.1.61). Catalysed by flavin prenyltransferase: pad1 (NCTC11214_03344).
- 4-Hydroxyphenylacetate => 3,4-Dihydroxyphenylacetate. 4-Hydroxyphenylacetate + Oxygen + NADH + H+ <=> 3,4-Dihydroxyphenylacetate + NAD+ + H2O (R02698, EC 1.14.14.9). Catalysed by 4-hydroxyphenylacetate 3-monooxygenase: hpaB (NCTC11214_00922); flavin reductase (NADH): hpaC (NCTC11214_00921).
- Phenylpropanoate => cis-3-(Carboxy-ethyl)-3,5-cyclo-hexadiene-1,2-diol. Phenylpropanoate + Oxygen + NADH + H+ <=> cis-3-(Carboxy-ethyl)-3,5-cyclo-hexadiene-1,2-diol + NAD+ (R06782, EC 1.14.12.19). Catalysed by 3-phenylpropionate/trans-cinnamate dioxygenase ferredoxin reductase component: hcaD; 3-phenylpropionate/trans-cinnamate dioxygenase ferredoxin component: entF_3.
- 1-Hydroxymethylnaphthalene => 1-Naphthaldehyde. 1-Hydroxymethylnaphthalene + NAD+ <=> 1-Naphthaldehyde + NADH + H+ (R06917, EC 1.1.1.1). Catalysed by S-(hydroxymethyl)glutathione dehydrogenase / alcohol dehydrogenase: frmA_1 (NCTC11214_05375), frmA_2 (NCTC11214_05376); acetaldehyde dehydrogenase / alcohol dehydrogenase: adhE_1; alcohol dehydrogenase, propanol-preferring: adhA (NCTC11214_02131).
- (2-Naphthyl)methanol => 2-Naphthaldehyde. (2-Naphthyl)methanol + NAD+ <=> 2-Naphthaldehyde + NADH + H+ (R06927, EC 1.1.1.1). Catalysed by S-(hydroxymethyl)glutathione dehydrogenase / alcohol dehydrogenase: frmA_1, frmA_2; acetaldehyde dehydrogenase / alcohol dehydrogenase: adhE_1; alcohol dehydrogenase, propanol-preferring: adhA.

## Modules complete in this genome
- Homoprotocatechuate degradation, homoprotocatechuate => 2-oxohept-3-enedioate (M00533)
